Sulfur metabolism - Magnetospirillum sp. ME-1
KEGG pathway magn00920
Organism: Magnetospirillum sp. ME-1 (Prokaryotes > Bacteria > Alphaproteobacteria > Magnetospirillum)
Projected from a reference pathway through KEGG orthologs, so not all of it need apply to this organism.
Class: Metabolism > Energy metabolism

Sulfur is an essential element for life and the metabolism of organic sulfur compounds plays an important role in the global sulfur cycle. Sulfur occurs in various oxidation states ranging from +6 in sulfate to -2 in sulfide (H2S). Sulfate reduction can occur in both an energy consuming assimilatory pathway and an energy producing dissimilatory pathway. The assimilatory pathway, which is found in a wide range of organisms, produces reduced sulfur compounds for the biosynthesis of S-containing amino acids and does not lead to direct excretion of sulfide. In the dissimilatory pathway, which is restricted to obligatory anaerobic bacterial and archaeal lineages, sulfate (or sulfur) is the terminal electron acceptor of the respiratory chain producing large quantities of inorganic sulfide. Both pathways start from the activation of sulfate by reaction with ATP to form adenylyl sulfate (APS). In the assimilatory pathway APS is converted to 3'-phosphoadenylyl sulfate (PAPS) and then reduced to sulfite, and sulfite is further reduced to sulfide by the assimilatory sulfite reductase. In the dissimilatory pathway APS is directly reduced to sulfite, and sulfite is further reduced to sulfide by the dissimilatory sulfite reductase. The capacity for oxidation of sulfur is quite widespread among bacteria and archaea, comprising phototrophs and chemolithoautotrophs. The SOX (sulfur-oxidation) system is a well-known sulfur oxidation pathway and is found in both photosynthetic and non-photosynthetic sulfur-oxidizing bacteria. Green sulfur bacteria and purple sulfur bacteria carry out anoxygenic photosynthesis with reduced sulfur compounds such as sulfide and elemental sulfur, as well as thiosulfate (in some species with the SOX system), as the electron donor for photoautotrophic growth. In some chemolithoautotrophic sulfur oxidizers (such as Thiobacillus denitrificans), it has been suggested that dissimilatory sulfur reduction enzymes operate in the reverse direction, forming a sulfur oxidation pathway from sulfite to APS and then to sulfate.

## Assimilatory sulfate reduction, sulfate => H2S (module M00176, partly present)
1) Sulfate <=> Adenylyl sulfate. ATP + Sulfate <=> Diphosphate + Adenylyl sulfate (R00529, EC 2.7.7.4). Catalysed by bifunctional enzyme CysN/CysC: WV31_08220; sulfate adenylyltransferase subunit 2: WV31_08225.
2) Adenylyl sulfate => 3'-Phosphoadenylyl sulfate. ATP + Adenylyl sulfate <=> ADP + 3'-Phosphoadenylyl sulfate (R00509, EC 2.7.1.25). Catalysed by bifunctional enzyme CysN/CysC: WV31_08220.
3) 3'-Phosphoadenylyl sulfate => Sulfite. Thioredoxin + 3'-Phosphoadenylyl sulfate <=> Thioredoxin disulfide + Sulfite + Adenosine 3',5'-bisphosphate (R02021, EC 1.8.4.8). Catalysed by phosphoadenosine phosphosulfate reductase: WV31_08230.
4) Sulfite <=> Hydrogen sulfide. Reaction R00858 or R00859. No gene is listed for this step.

## Dissimilatory sulfate reduction, sulfate => H2S (module M00596, partly present)
1) Sulfate <=> Adenylyl sulfate. Reaction R00529 (WV31_08220, WV31_08225), as in step 1 of module M00176.
2) Adenylyl sulfate <=> Sulfite. Reaction R08553. No gene is listed for this step.
3) Sulfite <=> Protein-trisulfide. Protein-trisulfide + NAD+ + 3 H2O <=> Protein dithiol + Sulfite + NADH + H+ (R00861, EC 1.8.1.22). Catalysed by dissimilatory sulfite reductase alpha subunit: WV31_00295; dissimilatory sulfite reductase beta subunit: WV31_00300; dissimilatory sulfite reductase flavoprotein subunit: WV31_00335.
4) Protein-trisulfide <=> Hydrogen sulfide. Hydrogen sulfide + Protein dithiol + 2 p-Benzoquinone <=> Protein-trisulfide + 2 Hydroquinone (R13227, EC 1.8.5.10). Catalysed by [DsrC]-trisulfide reductase subunit M: WV31_00325; [DsrC]-trisulfide reductase subunit K: WV31_00330; [DsrC]-trisulfide reductase subunit J: WV31_00340; [DsrC]-trisulfide reductase subunit O: WV31_00345; [DsrC]-trisulfide reductase subunit P: WV31_00350.

## Further reactions
* Thiosulfate => Sulfate. Thiosulfate + 5 H2O + 8 Ferricytochrome c <=> 2 Sulfate + 8 Ferrocytochrome c + 10 H+ (R10151). Catalysed by sulfur-oxidizing protein SoxY: WV31_03690, WV31_16605; sulfur-oxidizing protein SoxZ: WV31_03695, WV31_16600.
* 3'-Phosphoadenylyl sulfate => Adenylyl sulfate. 3'-Phosphoadenylyl sulfate + H2O <=> Adenylyl sulfate + Orthophosphate (R00508, EC 3.1.3.7). Catalysed by 3'(2'), 5'-bisphosphate nucleotidase: WV31_16225.
* Hydrogen sulfide => Polysulfide. n Hydrogen sulfide + n Quinone <=> Polysulfide + n Hydroquinone (R10152, EC 1.8.5.4). Catalysed by sulfide:quinone oxidoreductase: WV31_09105.
* Sulfite => Sulfate. Sulfite + Quinone + H2O <=> Sulfate + Hydroquinone (R11487, EC 1.8.5.6). Catalysed by sulfite dehydrogenase (quinone) subunit SoeA: WV31_16090; sulfite dehydrogenase (quinone) subunit SoeB: WV31_16085; sulfite dehydrogenase (quinone) subunit SoeC: WV31_16080.
* Trithionate + HO- + NAD+ + 2 H2O <=> 3 HSO3- + NADH + H+ (R00295, EC 1.8.1.22). Catalysed by dissimilatory sulfite reductase alpha subunit: WV31_00295; dissimilatory sulfite reductase beta subunit: WV31_00300; dissimilatory sulfite reductase flavoprotein subunit: WV31_00335.

## Other genes on the map
* WV31_16565: thiosulfate transporter subunit [K02048]
* WV31_19920: sulfate transporter subunit [K23163]
* WV31_16570: sulfate ABC transporter permease subunit CysT [K02046]
* WV31_19915: sulfate ABC transporter permease subunit CysT [K02046]
* WV31_16575: sulfate ABC transporter permease subunit CysW [K02047]
* WV31_19910: sulfate ABC transporter permease subunit CysW [K02047]
* WV31_19905: sulfate ABC transporter ATP-binding protein [K02045; EC 7.3.2.3]
* WV31_08445: cytochrome

## Modules complete in this genome
* Cysteine biosynthesis, serine => cysteine (M00021)
